Glycerophospholipid metabolism in Acinetobacter baumannii AB 2008 15 70 (part 2 of 2)
Subsystem of AGORA2 Acinetobacter baumannii AB 2008 15 70, a genome-scale metabolic model of Acinetobacter baumannii AB 2008 15 70, version 2.01. It holds 182 reactions and 24 genes.

96. isotetradecanoyl-phosphatidate cytidylyltransferase (DASYNI14), EC 2.7.7.41
   CTP + H+ + 1,2-diisotetradecanoyl-sn-glycerol 3-phosphate (12-methyl-tridecanoyl, iso-C14) -> CDP-1,2-diisotetradecanoylglycerol (12-methyl-tridecanoyl, iso-C14) + Diphosphate  (cytosol)
   Genes: B755_RS0114620

97. isotetradecanoyl-CDPdiacylglycerolsn-glycerol-3-phosphate 3-phosphatidyltransferase (PGSAI14), EC 2.7.8.5
   CDP-1,2-diisotetradecanoylglycerol (12-methyl-tridecanoyl, iso-C14) + Glycerol 3-phosphate -> CMP + H+ + Phosphatidylglycerophosphate (12-methyltridecanoyl, iso-C14)  (cytosol)
   Genes: B755_RS0110715

98. isotetradecanoyl-Phosphatidylglycerophosphate phosphohydrolase (PGPPI14), EC 3.1.3.27
   H2O + Phosphatidylglycerophosphate (12-methyltridecanoyl, iso-C14) -> Phosphatidylglycerol (12-methyltridecanoyl, iso-C14) + phosphate  (cytosol)
   Genes: B755_RS0111360

99. isotetradecanoyl-CDPdiacylglycerol-serine O-phosphatidyltransferase (PSSAI14), EC 2.7.8.8
   CDP-1,2-diisotetradecanoylglycerol (12-methyl-tridecanoyl, iso-C14) + L-serine -> CMP + H+ + Phosphatidylserine (12-methyl-tridecanoyl, iso-C14)  (cytosol)
   Genes: B755_RS0120395

100. isotetradecanoyl-phosphatidylserine decarboxylase (PSDI14), EC 4.1.1.65
   H+ + Phosphatidylserine (12-methyl-tridecanoyl, iso-C14) -> CO2 + Phosphatidylethanolamine (12-methyl-tridecanoyl, iso-C14)  (cytosol)
   Genes: B755_RS0111290

101. isopentadecanoyl-glycerol-3-phosphate O-acyltransferase (G3PATI15), EC 2.3.1.15
   Glycerol 3-phosphate + H+ + fa3coa,Iso-C15:0 CoA Isopentadecanoyl-CoA -> 1-isopentadecanoyl-sn-glycerol 3-phosphate (13-methyl-tetradecanoyl, iso-C15) + CoA  (cytosol)
   Genes: B755_RS0114950

102. isopentadecanoyl-1-acylglycerol-3-phosphate O-acyltransferase (ACOAAGPATI15), EC 2.3.1.51
   1-isopentadecanoyl-sn-glycerol 3-phosphate (13-methyl-tetradecanoyl, iso-C15) + fa3coa,Iso-C15:0 CoA Isopentadecanoyl-CoA -> CoA + H+ + 1,2-diisopentadecanoyl-sn-glycerol 3-phosphate (13-methyl-tetradecanoyl, iso-C15)  (cytosol)
   Genes: B755_RS0119865 or B755_RS0105810

103. isopentadecanoyl-phosphatidate cytidylyltransferase (DASYNI15), EC 2.7.7.41
   CTP + H+ + 1,2-diisopentadecanoyl-sn-glycerol 3-phosphate (13-methyl-tetradecanoyl, iso-C15) -> CDP-1,2-diisopentadecanoylglycerol (13-methyl-tetradecanoyl, iso-C15) + Diphosphate  (cytosol)
   Genes: B755_RS0114620

104. isopentadecanoyl-CDPdiacylglycerolsn-glycerol-3-phosphate 3-phosphatidyltransferase (PGSAI15), EC 2.7.8.5
   CDP-1,2-diisopentadecanoylglycerol (13-methyl-tetradecanoyl, iso-C15) + Glycerol 3-phosphate -> CMP + H+ + Phosphatidylglycerophosphate (13-methyltetradecanoyl, iso-C15)  (cytosol)
   Genes: B755_RS0110715

105. isopentadecanoyl-Phosphatidylglycerophosphate phosphohydrolase (PGPPI15), EC 3.1.3.27
   H2O + Phosphatidylglycerophosphate (13-methyltetradecanoyl, iso-C15) -> Phosphatidylglycerol (13-methyltetradecanoyl, iso-C15) + phosphate  (cytosol)
   Genes: B755_RS0111360

106. isopentadecanoyl-CDPdiacylglycerol-serine O-phosphatidyltransferase (PSSAI15), EC 2.7.8.8
   CDP-1,2-diisopentadecanoylglycerol (13-methyl-tetradecanoyl, iso-C15) + L-serine -> CMP + H+ + Phosphatidylserine (13-methyl-tetradecanoyl, iso-C15)  (cytosol)
   Genes: B755_RS0120395

107. isopentadecanoyl-phosphatidylserine decarboxylase (PSDI15), EC 4.1.1.65
   H+ + Phosphatidylserine (13-methyl-tetradecanoyl, iso-C15) -> CO2 + Phosphatidylethanolamine (13-methyl-tetradecanoyl, iso-C15)  (cytosol)
   Genes: B755_RS0111290

108. isohexadecanoyl-glycerol-3-phosphate O-acyltransferase (G3PATI16), EC 2.3.1.15
   Glycerol 3-phosphate + H+ + fa6coa,Iso-C16:0 CoA Isohexadecanoyl-CoA -> 1-isohexadecanoyl-sn-glycerol 3-phosphate (14-methyl-pentadecanoyl, iso-C16) + CoA  (cytosol)
   Genes: B755_RS0114950

109. isohexadecanoyl-1-acylglycerol-3-phosphate O-acyltransferase (ACOAAGPATI16), EC 2.3.1.51
   1-isohexadecanoyl-sn-glycerol 3-phosphate (14-methyl-pentadecanoyl, iso-C16) + fa6coa,Iso-C16:0 CoA Isohexadecanoyl-CoA -> CoA + H+ + 1,2-diisohexadecanoyl-sn-glycerol 3-phosphate (14-methyl-pentadecanoyl, iso-C16)  (cytosol)
   Genes: B755_RS0119865 or B755_RS0105810

110. isohexadecanoyl-phosphatidate cytidylyltransferase (DASYNI16), EC 2.7.7.41
   CTP + H+ + 1,2-diisohexadecanoyl-sn-glycerol 3-phosphate (14-methyl-pentadecanoyl, iso-C16) -> CDP-1,2-diisohexadecanoylglycerol (14-methyl-pentadecanoyl, iso-C16) + Diphosphate  (cytosol)
   Genes: B755_RS0114620

111. isohexadecanoyl-CDPdiacylglycerolsn-glycerol-3-phosphate 3-phosphatidyltransferase (PGSAI16), EC 2.7.8.5
   CDP-1,2-diisohexadecanoylglycerol (14-methyl-pentadecanoyl, iso-C16) + Glycerol 3-phosphate -> CMP + H+ + Phosphatidylglycerophosphate (14-methylpentadecanoyl, iso-C16)  (cytosol)
   Genes: B755_RS0110715

112. isohexadecanoyl-Phosphatidylglycerophosphate phosphohydrolase (PGPPI16), EC 3.1.3.27
   H2O + Phosphatidylglycerophosphate (14-methylpentadecanoyl, iso-C16) -> Phosphatidylglycerol (14-methylpentadecanoyl, iso-C16) + phosphate  (cytosol)
   Genes: B755_RS0111360

113. isohexadecanoyl-CDPdiacylglycerol-serine O-phosphatidyltransferase (PSSAI16), EC 2.7.8.8
   CDP-1,2-diisohexadecanoylglycerol (14-methyl-pentadecanoyl, iso-C16) + L-serine -> CMP + H+ + Phosphatidylserine (14-methyl-pentadecanoyl, iso-C16)  (cytosol)
   Genes: B755_RS0120395

114. isohexadecanoyl-phosphatidylserine decarboxylase (PSDI16), EC 4.1.1.65
   H+ + Phosphatidylserine (14-methyl-pentadecanoyl, iso-C16) -> CO2 + Phosphatidylethanolamine (14-methyl-pentadecanoyl, iso-C16)  (cytosol)
   Genes: B755_RS0111290

115. isoheptadecanoyl-glycerol-3-phosphate O-acyltransferase (G3PATI17), EC 2.3.1.15
   Glycerol 3-phosphate + fa11coa, Iso-C17:0 CoA Isoheptadecanoyl-CoA -> 1-isoheptadecanoyl-sn-glycerol 3-phosphate (15-methyl-hexadecanoyl, iso-C17) + CoA  (cytosol)
   Genes: B755_RS0114950

116. isoheptadecanoyl-1-acylglycerol-3-phosphate O-acyltransferase (ACOAAGPATI17), EC 2.3.1.51
   1-isoheptadecanoyl-sn-glycerol 3-phosphate (15-methyl-hexadecanoyl, iso-C17) + fa11coa, Iso-C17:0 CoA Isoheptadecanoyl-CoA -> CoA + 1,2-diisoheptadecanoyl-sn-glycerol 3-phosphate (15-methyl-hexadecanoyl, iso-C17)  (cytosol)
   Genes: B755_RS0105810 or B755_RS0119865

117. isoheptadecanoyl-phosphatidate cytidylyltransferase (DASYNI17), EC 2.7.7.41
   CTP + H+ + 1,2-diisoheptadecanoyl-sn-glycerol 3-phosphate (15-methyl-hexadecanoyl, iso-C17) -> CDP-1,2-diisoheptadecanoylglycerol (15-methyl-hexadecanoyl, iso-C17) + Diphosphate  (cytosol)
   Genes: B755_RS0114620

118. isoheptadecanoyl-CDPdiacylglycerolsn-glycerol-3-phosphate 3-phosphatidyltransferase (PGSAI17), EC 2.7.8.5
   CDP-1,2-diisoheptadecanoylglycerol (15-methyl-hexadecanoyl, iso-C17) + Glycerol 3-phosphate -> CMP + H+ + Phosphatidylglycerophosphate (15-methyl-hexadecanoyl, iso-C17)  (cytosol)
   Genes: B755_RS0110715

119. isoheptadecanoyl-Phosphatidylglycerophosphate phosphohydrolase (PGPPI17), EC 3.1.3.27
   H2O + Phosphatidylglycerophosphate (15-methyl-hexadecanoyl, iso-C17) -> Phosphatidylglycerol (15-methyl-hexadecanoyl, iso-C17) + phosphate  (cytosol)
   Genes: B755_RS0111360

120. isoheptadecanoyl-CDPdiacylglycerol-serine O-phosphatidyltransferase (PSSAI17), EC 2.7.8.8
   CDP-1,2-diisoheptadecanoylglycerol (15-methyl-hexadecanoyl, iso-C17) + L-serine -> CMP + H+ + Phosphatidylserine (15-methyl-hexadecanoyl, iso-C17)  (cytosol)
   Genes: B755_RS0120395

121. isoheptadecanoyl-phosphatidylserine decarboxylase (PSDI17), EC 4.1.1.65
   H+ + Phosphatidylserine (15-methyl-hexadecanoyl, iso-C17) -> CO2 + Phosphatidylethanolamine (15-methyl-hexadecanoyl, iso-C17)  (cytosol)
   Genes: B755_RS0111290

122. Glycerol-3-Phosphate Dehydrogenase (NAD) (G3PD1), EC 1.1.1.94
   Glycerol 3-phosphate + NAD+ <-> Dihydroxyacetone phosphate + H+ + NADH  (cytosol)
   Genes: B755_RS0107495

123. Alkaline Phosphatase (ALKP), EC 3.1.3.1
   Dihydroxyacetone phosphate + H2O -> glycerone + phosphate  (cytosol)
   Genes: B755_RS0114100

124. glycerol-3-phosphate dehydrogenase (NADP) (G3PD2), EC 1.1.1.94
   Glycerol 3-phosphate + NADP+ -> Dihydroxyacetone phosphate + H+ + NADPH  (cytosol)
   Genes: B755_RS0107495

125. glycerol-3-phosphate dehydrogenase (ubiquinone-8) (G3PD5), EC 1.1.99.5
   Glycerol 3-phosphate + Ubiquinone-8 -> Dihydroxyacetone phosphate + Ubiquinol-8  (cytosol)
   Genes: B755_RS0102950

126. glycerol-3-phosphate dehydrogenase (menaquinone-8) (G3PD6), EC 1.1.99.5
   Glycerol 3-phosphate + Menaquinone 8 -> Dihydroxyacetone phosphate + Menaquinol 8  (cytosol)
   Genes: B755_RS0102950

127. glycerol-3-phosphate dehydrogenase (demethylmenaquinone-8) (G3PD7), EC 1.1.99.5
   2-Demethylmenaquinone 8 + Glycerol 3-phosphate -> 2-Demethylmenaquinol 8 + Dihydroxyacetone phosphate  (cytosol)
   Genes: B755_RS0102950

128. glycerol 3 phosphate dehydrogenase FAD irreversible (G3PD8i)
   FAD + Glycerol 3-phosphate -> Dihydroxyacetone phosphate + FADH2  (cytosol)
   Genes: B755_RS0102950

129. Phosphatidylserine syntase (n-C14:0) (PSSA140), EC 2.7.8.8
   CDP-1,2-ditetradecanoylglycerol + L-serine -> CMP + H+ + phosphatidylserine (ditetradecanoyl, n-C14:0)  (cytosol)
   Genes: B755_RS0120395

130. Phosphatidylserine decarboxylase (n-C14:0) (PSD140), EC 4.1.1.65
   H+ + phosphatidylserine (ditetradecanoyl, n-C14:0) -> CO2 + phosphatidylethanolamine (ditetradecanoyl, n-C14:0)  (cytosol)
   Genes: B755_RS0111290

131. 6-carboxyhexanoate-CoA ligase (CHCOAL), EC 6.2.1.14
   ATP + CoA + Pimelate -> AMP + Pimeloyl-CoA + Diphosphate  (cytosol)

132. diacylglycerol kinase (n-C12:0) (DAGK120), EC 2.7.1.107
   1,2-Diacyl-sn-glycerol (didodecanoyl, n-C12:0) + ATP -> ADP + H+ + 1,2-didodecanoyl-sn-glycerol 3-phosphate  (cytosol)
   Genes: B755_RS0118010

133. diacylglycerol kinase (n-C14:0) (DAGK140), EC 2.7.1.107
   1,2-Diacyl-sn-glycerol (ditetradecanoyl, n-C14:0) + ATP -> ADP + H+ + 1,2-ditetradecanoyl-sn-glycerol 3-phosphate  (cytosol)
   Genes: B755_RS0118010

134. diacylglycerol kinase (n-C14:1) (DAGK141), EC 2.7.1.107
   1,2-Diacyl-sn-glycerol (ditetradec-7-enoyl, n-C14:1) + ATP -> ADP + H+ + 1,2-ditetradec-7-enoyl-sn-glycerol 3-phosphate  (cytosol)
   Genes: B755_RS0118010

135. diacylglycerol kinase (n-C16:0) (DAGK160), EC 2.7.1.107
   1,2-Diacyl-sn-glycerol (dihexadecanoyl, n-C16:0) + ATP -> ADP + H+ + 1,2-dihexadecanoyl-sn-glycerol 3-phosphate  (cytosol)
   Genes: B755_RS0118010

136. diacylglycerol kinase (n-C16:1) (DAGK161), EC 2.7.1.107
   1,2-Diacyl-sn-glycerol (dihexadec-9-enoyl, n-C16:1) + ATP -> ADP + H+ + 1,2-dihexadec-9-enoyl-sn-glycerol 3-phosphate  (cytosol)
   Genes: B755_RS0118010

137. diacylglycerol kinase (n-C18:0) (DAGK180), EC 2.7.1.107
   1,2-Diacyl-sn-glycerol (dioctadecanoyl, n-C18:0) + ATP -> ADP + H+ + 1,2-dioctadecanoyl-sn-glycerol 3-phosphate  (cytosol)
   Genes: B755_RS0118010

138. diacylglycerol kinase (n-C18:1) (DAGK181), EC 2.7.1.107
   1,2-Diacyl-sn-glycerol (dioctadec-11-enoyl, n-C18:1) + ATP -> ADP + H+ + 1,2-dioctadec-11-enoyl-sn-glycerol 3-phosphate  (cytosol)
   Genes: B755_RS0118010

139. Glycerophosphodiester Phosphodiesterase (Glycerophosphocholine) (GPDDA1), EC 3.1.4.2, 3.1.4.46
   sn-Glycero-3-phosphocholine + H2O -> Choline + Glycerol 3-phosphate + H+  (cytosol)
   Genes: B755_RS0118000 or B755_RS0115405 or B755_RS0106775

140. anteisoheptadecanoyl-Diacylglycerol kinase (IAHDGK), EC 2.7.1.107
   1,2-Dianteisoheptadecanoyl-sn-glycerol + ATP -> ADP + H+ + 1,2-dianteisoheptadecanoyl-sn-glycerol 3-phosphate (14-methyl-hexadecanoyl, anteiso-C17)  (cytosol)
   Genes: B755_RS0118010

141. anteisopentadecanoyl-Diacylglycerol kinase (IAPDGK), EC 2.7.1.107
   1,2-Dianteisopentadecanoyl-sn-glycerol + ATP -> ADP + H+ + 1,2-dianteisopentadecanoyl-sn-glycerol 3-phosphate (12-methyl-tetradecanoyl, anteiso-C15)  (cytosol)
   Genes: B755_RS0118010

142. isoheptadecanoyl-Diacylglycerol kinase (IHDGK), EC 2.7.1.107
   1,2-Diisoheptadecanoyl-sn-glycerol + ATP -> ADP + H+ + 1,2-diisoheptadecanoyl-sn-glycerol 3-phosphate (15-methyl-hexadecanoyl, iso-C17)  (cytosol)
   Genes: B755_RS0118010

143. isohexadecanoyl-Diacylglycerol kinase (IHXDGK), EC 2.7.1.107
   1,2-Diisohexadecanoyl-sn-glycerol + ATP -> ADP + H+ + 1,2-diisohexadecanoyl-sn-glycerol 3-phosphate (14-methyl-pentadecanoyl, iso-C16)  (cytosol)
   Genes: B755_RS0118010

144. isopentadecanoyl-Diacylglycerol kinase (IPDGK), EC 2.7.1.107
   1,2-Diisopentadecanoyl-sn-glycerol + ATP -> ADP + H+ + 1,2-diisopentadecanoyl-sn-glycerol 3-phosphate (13-methyl-tetradecanoyl, iso-C15)  (cytosol)
   Genes: B755_RS0118010

145. isotetradecanoyl-Diacylglycerol kinase (ITDGK), EC 2.7.1.107
   1,2-Diisotetradecanoyl-sn-glycerol + ATP -> ADP + H+ + 1,2-diisotetradecanoyl-sn-glycerol 3-phosphate (12-methyl-tridecanoyl, iso-C14)  (cytosol)
   Genes: B755_RS0118010

146. Lysophospholipase L1 (2-acylglycerophosphoethanolamine, n-C12:0) (LPLIPAL1E120), EC 3.1.1.5
   1-Acyl-sn-glycero-3-phosphoethanolamine (n-C12:0) + H2O -> laurate + sn-Glycero-3-phosphoethanolamine + H+  (cytosol)
   Genes: B755_RS0107955 or B755_RS0107750 or B755_RS0105905 or B755_RS0117150

147. Glycerophosphodiester phosphodiesterase (Glycerophosphoethanolamine) (GPDDA2), EC 3.1.4.46
   sn-Glycero-3-phosphoethanolamine + H2O -> Ethanolamine + Glycerol 3-phosphate + H+  (cytosol)
   Genes: B755_RS0118000 or B755_RS0106775 or B755_RS0115405

148. Lysophospholipase L1 (2-acylglycerophosphoethanolamine, n-C14:0) (LPLIPAL1E140), EC 3.1.1.5
   1-Acyl-sn-glycero-3-phosphoethanolamine (n-C14:0) + H2O -> sn-Glycero-3-phosphoethanolamine + H+ + tetradecanoate (n-C14:0)  (cytosol)
   Genes: B755_RS0107750 or B755_RS0107955 or B755_RS0105905 or B755_RS0117150

149. Lysophospholipase L1 (2-acylglycerophosphoethanolamine, n-C14:1) (LPLIPAL1E141), EC 3.1.1.5
   1-Acyl-sn-glycero-3-phosphoethanolamine (n-C14:1) + H2O -> sn-Glycero-3-phosphoethanolamine + H+ + tetradecenoate (n-C14:1)  (cytosol)
   Genes: B755_RS0107955 or B755_RS0107750 or B755_RS0117150 or B755_RS0105905

150. Lysophospholipase L1 (2-acylglycerophosphoethanolamine, n-C16:0) (LPLIPAL1E160), EC 3.1.1.5
   1-Acyl-sn-glycero-3-phosphoethanolamine (n-C16:0) + H2O -> sn-Glycero-3-phosphoethanolamine + H+ + Hexadecanoate (n-C16:0)  (cytosol)
   Genes: B755_RS0107750 or B755_RS0107955 or B755_RS0117150 or B755_RS0105905

151. Lysophospholipase L1 (2-acylglycerophosphoethanolamine, n-C16:1) (LPLIPAL1E161), EC 3.1.1.5
   1-Acyl-sn-glycero-3-phosphoethanolamine (n-C16:1) + H2O -> sn-Glycero-3-phosphoethanolamine + H+ + Hexadecenoate (n-C16:1)  (cytosol)
   Genes: B755_RS0117150 or B755_RS0105905 or B755_RS0107955 or B755_RS0107750

152. Lysophospholipase L1 (2-acylglycerophosphoethanolamine, n-C18:0) (LPLIPAL1E180), EC 3.1.1.5
   1-Acyl-sn-glycero-3-phosphoethanolamine (n-C18:0) + H2O -> sn-Glycero-3-phosphoethanolamine + H+ + octadecanoate (n-C18:0)  (cytosol)
   Genes: B755_RS0107955 or B755_RS0107750 or B755_RS0105905 or B755_RS0117150

153. Lysophospholipase L1 (2-acylglycerophosphoethanolamine, n-C18:1) (LPLIPAL1E181), EC 3.1.1.5
   1-Acyl-sn-glycero-3-phosphoethanolamine (n-C18:1) + H2O -> sn-Glycero-3-phosphoethanolamine + H+ + octadecenoate (n-C18:1)  (cytosol)
   Genes: B755_RS0105905 or B755_RS0117150 or B755_RS0107955 or B755_RS0107750

154. Lysophospholipase L1 (2-acylglycerophosphoglycerol, n-C12:0) (LPLIPAL1G120), EC 3.1.1.5
   1-Acyl-sn-glycero-3-phosphoglycerol (n-C12:0) + H2O -> laurate + Glycerophosphoglycerol + H+  (cytosol)
   Genes: B755_RS0117150 or B755_RS0105905 or B755_RS0107955 or B755_RS0107750

155. Glycerophosphodiester phosphodiesterase (Glycerophosphoglycerol) (GPDDA4), EC 3.1.4.46
   Glycerophosphoglycerol + H2O -> Glycerol 3-phosphate + Glycerol + H+  (cytosol)
   Genes: B755_RS0115405 or B755_RS0106775 or B755_RS0118000

156. Lysophospholipase L1 (2-acylglycerophosphoglycerol, n-C14:0) (LPLIPAL1G140), EC 3.1.1.5
   1-Acyl-sn-glycero-3-phosphoglycerol (n-C14:0) + H2O -> Glycerophosphoglycerol + H+ + tetradecanoate (n-C14:0)  (cytosol)
   Genes: B755_RS0105905 or B755_RS0117150 or B755_RS0107750 or B755_RS0107955

157. Lysophospholipase L1 (2-acylglycerophosphoglycerol, n-C14:1) (LPLIPAL1G141), EC 3.1.1.5
   1-Acyl-sn-glycero-3-phosphoglycerol (n-C14:1) + H2O -> Glycerophosphoglycerol + H+ + tetradecenoate (n-C14:1)  (cytosol)
   Genes: B755_RS0107750 or B755_RS0107955 or B755_RS0105905 or B755_RS0117150

158. Lysophospholipase L1 (2-acylglycerophosphoglycerol, n-C16:0) (LPLIPAL1G160), EC 3.1.1.5
   1-Acyl-sn-glycero-3-phosphoglycerol (n-C16:0) + H2O -> Glycerophosphoglycerol + H+ + Hexadecanoate (n-C16:0)  (cytosol)
   Genes: B755_RS0117150 or B755_RS0105905 or B755_RS0107750 or B755_RS0107955

159. Lysophospholipase L1 (2-acylglycerophosphoglycerol, n-C16:1) (LPLIPAL1G161), EC 3.1.1.5
   1-Acyl-sn-glycero-3-phosphoglycerol (n-C16:1) + H2O -> Glycerophosphoglycerol + H+ + Hexadecenoate (n-C16:1)  (cytosol)
   Genes: B755_RS0107955 or B755_RS0107750 or B755_RS0105905 or B755_RS0117150

160. Lysophospholipase L1 (2-acylglycerophosphoglycerol, n-C18:0) (LPLIPAL1G180), EC 3.1.1.5
   1-Acyl-sn-glycero-3-phosphoglycerol (n-C18:0) + H2O -> Glycerophosphoglycerol + H+ + octadecanoate (n-C18:0)  (cytosol)
   Genes: B755_RS0117150 or B755_RS0105905 or B755_RS0107750 or B755_RS0107955

161. Lysophospholipase L1 (2-acylglycerophosphoglycerol, n-C18:1) (LPLIPAL1G181), EC 3.1.1.5
   1-Acyl-sn-glycero-3-phosphoglycerol (n-C18:1) + H2O -> Glycerophosphoglycerol + H+ + octadecenoate (n-C18:1)  (cytosol)
   Genes: B755_RS0105905 or B755_RS0117150 or B755_RS0107955 or B755_RS0107750

162. Lysophospholipase L2 (2-acylglycerophosphotidate, n-C12:0) (LPLIPAL2A120), EC 3.1.1.5
   2-dodecanoyl-sn-glycerol 3-phosphate + H2O -> laurate + Glycerol 3-phosphate + 2 H+  (cytosol)
   Genes: B755_RS0107955 or B755_RS0107750 or B755_RS0117150 or B755_RS0105905

163. Lysophospholipase L2 (2-acylglycerophosphotidate, n-C14:0) (LPLIPAL2A140), EC 3.1.1.5
   2-tetradecanoyl-sn-glycerol 3-phosphate + H2O -> Glycerol 3-phosphate + 2 H+ + tetradecanoate (n-C14:0)  (cytosol)
   Genes: B755_RS0107750 or B755_RS0107955 or B755_RS0105905 or B755_RS0117150

164. Lysophospholipase L2 (2-acylglycerophosphotidate, n-C14:1) (LPLIPAL2A141), EC 3.1.1.5
   2-tetradec-7-enoyl-sn-glycerol 3-phosphate + H2O -> Glycerol 3-phosphate + 2 H+ + tetradecenoate (n-C14:1)  (cytosol)
   Genes: B755_RS0117150 or B755_RS0105905 or B755_RS0107955 or B755_RS0107750

165. Lysophospholipase L2 (2-acylglycerophosphotidate, n-C16:0) (LPLIPAL2A160), EC 3.1.1.5
   2-hexadecanoyl-sn-glycerol 3-phosphate + H2O -> Glycerol 3-phosphate + 2 H+ + Hexadecanoate (n-C16:0)  (cytosol)
   Genes: B755_RS0117150 or B755_RS0105905 or B755_RS0107955 or B755_RS0107750

166. Lysophospholipase L2 (2-acylglycerophosphotidate, n-C16:1) (LPLIPAL2A161), EC 3.1.1.5
   2-hexadec-9-enoyl-sn-glycerol 3-phosphate + H2O -> Glycerol 3-phosphate + 2 H+ + Hexadecenoate (n-C16:1)  (cytosol)
   Genes: B755_RS0105905 or B755_RS0117150 or B755_RS0107750 or B755_RS0107955

167. Lysophospholipase L2 (2-acylglycerophosphotidate, n-C18:0) (LPLIPAL2A180), EC 3.1.1.5
   2-octadecanoyl-sn-glycerol 3-phosphate + H2O -> Glycerol 3-phosphate + 2 H+ + octadecanoate (n-C18:0)  (cytosol)
   Genes: B755_RS0107955 or B755_RS0107750 or B755_RS0105905 or B755_RS0117150

168. Lysophospholipase L2 (2-acylglycerophosphotidate, n-C18:1) (LPLIPAL2A181), EC 3.1.1.5
   2-octadec-11-enoyl-sn-glycerol 3-phosphate + H2O -> Glycerol 3-phosphate + 2 H+ + octadecenoate (n-C18:1)  (cytosol)
   Genes: B755_RS0117150 or B755_RS0105905 or B755_RS0107750 or B755_RS0107955

169. Lysophospholipase L2 (2-acylglycerophosphoethanolamine, n-C12:0) (LPLIPAL2E120), EC 3.1.1.5
   2-Acyl-sn-glycero-3-phosphoethanolamine (n-C12:0) + H2O -> laurate + sn-Glycero-3-phosphoethanolamine + H+  (cytosol)
   Genes: B755_RS0117150 or B755_RS0105905 or B755_RS0107955 or B755_RS0107750

170. Lysophospholipase L2 (2-acylglycerophosphoethanolamine, n-C14:0) (LPLIPAL2E140), EC 3.1.1.5
   2-Acyl-sn-glycero-3-phosphoethanolamine (n-C14:0) + H2O -> sn-Glycero-3-phosphoethanolamine + H+ + tetradecanoate (n-C14:0)  (cytosol)
   Genes: B755_RS0107750 or B755_RS0107955 or B755_RS0105905 or B755_RS0117150

171. Lysophospholipase L2 (2-acylglycerophosphoethanolamine, n-C14:1) (LPLIPAL2E141), EC 3.1.1.5
   2-Acyl-sn-glycero-3-phosphoethanolamine (n-C14:1) + H2O -> sn-Glycero-3-phosphoethanolamine + H+ + tetradecenoate (n-C14:1)  (cytosol)
   Genes: B755_RS0107955 or B755_RS0107750 or B755_RS0117150 or B755_RS0105905

172. Lysophospholipase L2 (2-acylglycerophosphoethanolamine, n-C16:0) (LPLIPAL2E160), EC 3.1.1.5
   2-Acyl-sn-glycero-3-phosphoethanolamine (n-C16:0) + H2O -> sn-Glycero-3-phosphoethanolamine + H+ + Hexadecanoate (n-C16:0)  (cytosol)
   Genes: B755_RS0107955 or B755_RS0107750 or B755_RS0117150 or B755_RS0105905

173. Lysophospholipase L2 (2-acylglycerophosphoethanolamine, n-C16:1) (LPLIPAL2E161), EC 3.1.1.5
   2-Acyl-sn-glycero-3-phosphoethanolamine (n-C16:1) + H2O -> sn-Glycero-3-phosphoethanolamine + H+ + Hexadecenoate (n-C16:1)  (cytosol)
   Genes: B755_RS0105905 or B755_RS0117150 or B755_RS0107955 or B755_RS0107750

174. Lysophospholipase L2 (2-acylglycerophosphoethanolamine, n-C18:0) (LPLIPAL2E180), EC 3.1.1.5
   2-Acyl-sn-glycero-3-phosphoethanolamine (n-C18:0) + H2O -> sn-Glycero-3-phosphoethanolamine + H+ + octadecanoate (n-C18:0)  (cytosol)
   Genes: B755_RS0105905 or B755_RS0117150 or B755_RS0107955 or B755_RS0107750

175. Lysophospholipase L2 (2-acylglycerophosphoethanolamine, n-C18:1) (LPLIPAL2E181), EC 3.1.1.5
   2-Acyl-sn-glycero-3-phosphoethanolamine (n-C18:1) + H2O -> sn-Glycero-3-phosphoethanolamine + H+ + octadecenoate (n-C18:1)  (cytosol)
   Genes: B755_RS0107955 or B755_RS0107750 or B755_RS0105905 or B755_RS0117150

176. Lysophospholipase L2 (2-acylglycerophosphoglycerol, n-C12:0) (LPLIPAL2G120), EC 3.1.1.5
   2-Acyl-sn-glycero-3-phosphoglycerol (n-C12:0) + H2O -> laurate + Glycerophosphoglycerol + H+  (cytosol)
   Genes: B755_RS0107955 or B755_RS0107750 or B755_RS0117150 or B755_RS0105905

177. Lysophospholipase L2 (2-acylglycerophosphoglycerol, n-C14:0) (LPLIPAL2G140), EC 3.1.1.5
   2-Acyl-sn-glycero-3-phosphoglycerol (n-C14:0) + H2O -> Glycerophosphoglycerol + H+ + tetradecanoate (n-C14:0)  (cytosol)
   Genes: B755_RS0107955 or B755_RS0107750 or B755_RS0117150 or B755_RS0105905

178. Lysophospholipase L2 (2-acylglycerophosphoglycerol, n-C14:1) (LPLIPAL2G141), EC 3.1.1.5
   2-Acyl-sn-glycero-3-phosphoglycerol (n-C14:1) + H2O -> Glycerophosphoglycerol + H+ + tetradecenoate (n-C14:1)  (cytosol)
   Genes: B755_RS0105905 or B755_RS0117150 or B755_RS0107955 or B755_RS0107750

179. Lysophospholipase L2 (2-acylglycerophosphoglycerol, n-C16:0) (LPLIPAL2G160), EC 3.1.1.5
   2-Acyl-sn-glycero-3-phosphoglycerol (n-C16:0) + H2O -> Glycerophosphoglycerol + H+ + Hexadecanoate (n-C16:0)  (cytosol)
   Genes: B755_RS0105905 or B755_RS0117150 or B755_RS0107955 or B755_RS0107750

180. Lysophospholipase L2 (2-acylglycerophosphoglycerol, n-C16:1) (LPLIPAL2G161), EC 3.1.1.5
   2-Acyl-sn-glycero-3-phosphoglycerol (n-C16:1) + H2O -> Glycerophosphoglycerol + H+ + Hexadecenoate (n-C16:1)  (cytosol)
   Genes: B755_RS0105905 or B755_RS0117150 or B755_RS0107955 or B755_RS0107750

181. Lysophospholipase L2 (2-acylglycerophosphoglycerol, n-C18:0) (LPLIPAL2G180), EC 3.1.1.5
   2-Acyl-sn-glycero-3-phosphoglycerol (n-C18:0) + H2O -> Glycerophosphoglycerol + H+ + octadecanoate (n-C18:0)  (cytosol)
   Genes: B755_RS0107955 or B755_RS0107750 or B755_RS0105905 or B755_RS0117150

182. Lysophospholipase L2 (2-acylglycerophosphoglycerol, n-C18:1) (LPLIPAL2G181), EC 3.1.1.5
   2-Acyl-sn-glycero-3-phosphoglycerol (n-C18:1) + H2O -> Glycerophosphoglycerol + H+ + octadecenoate (n-C18:1)  (cytosol)
   Genes: B755_RS0107750 or B755_RS0107955 or B755_RS0117150 or B755_RS0105905